Reactions with no subsystem in an organism or community that the file does not name
Subsystem of SRR9206505.asm1 (Gibbons-Lab/2021_microbiome_course_data), a genome-scale metabolic model of an organism or community that the file does not name. It holds 46 reactions and 35 genes.

1. Aryl alcohol dehydrogenase (AALDH)
   Nicotinamide adenine dinucleotide - reduced + Phenylacetaldehyde ⇌ Nicotinamide adenine dinucleotide + Phenylethyl alcohol  (cytosol)
   Genes: k141_31_238

2. Phosphoadenylyl selenate reductase  thioredoxin (ADSELR)
   3'-Phosphoadenylylselenate + Reduced thioredoxin → 2 H+ + Adenosine 3',5'-bisphosphate + Selenite + Oxidized thioredoxin  (cytosol)
   Genes: k141_3_47 or k141_65_120

3. Phosphomethylpyrimidine synthase (AHMMPS2)
   5-amino-1-(5-phospho-D-ribosyl)imidazole + S-Adenosyl-L-methionine → 4-Amino-2-methyl-5-phosphomethylpyrimidine + Carbon monoxide + 5'-Deoxyadenosine + Formate + H+ + L-Methionine  (cytosol)
   Genes: k141_8_261

4. 4-amino-5-hydroxymethyl-2-methylpyrimidine 5-phosphotransferase (ATP) (AHMMPDPT)
   4-Amino-2-methyl-5-phosphomethylpyrimidine + ATP → 2-Methyl-4-amino-5-hydroxymethylpyrimidine diphosphate + ADP + H+  (cytosol)

5. Biomass reaction (Growth)
   0.000223 10-Formyltetrahydrofolate + 0.513689 L-Alanine + 0.000223 S-Adenosyl-L-methionine + 0.295792 L-Arginine + 0.241055 L-Asparagine + 0.241055 L-Aspartate + 54.1248 ATP + 0.005205 Calcium + 0.005205 Chloride + 0.000576 Coenzyme A + 0.0001 Co2+ + 0.133508 CTP + 0.000709 Copper + 0.09158 L-Cysteine + 0.026166 DATP + 0.027017 DCTP + 0.027017 DGTP + 0.026166 DTTP + 0.000223 Flavin adenine dinucleotide oxidized + 0.006715 Fe2+ + 0.007808 Iron (Fe3+) + 0.26316 L-Glutamine + 0.26316 L-Glutamate + 0.612638 Glycine + 0.215096 GTP + 48.6015 H2O + 0.094738 L-Histidine + 0.290529 L-Isoleucine + 0.195193 Potassium + 0.450531 L-Leucine + 0.343161 L-Lysine + 0.153686 L-Methionine + 0.008675 Magnesium + 0.000223 5,10-Methylenetetrahydrofolate + 0.000691 Manganese + 0.0001 Menaquinol 8 + 0.001831 Nicotinamide adenine dinucleotide + 0.000447 Nicotinamide adenine dinucleotide phosphate + 0.185265 L-Phenylalanine + 0.221055 L-Proline + 0.000223 Pyridoxal 5'-phosphate + 0.000223 Riboflavin C17H20N4O6 + 0.215792 L-Serine + 0.004338 Sulfate + 0.000223 5,6,7,8-Tetrahydrofolate + 0.000223 Thiamine diphosphate + 0.253687 L-Threonine + 0.056843 L-Tryptophan + 0.137896 L-Tyrosine + 0.1 Undecaprenyl-diphospho-N-acetylmuramoyl-(N-acetylglucosamine)-L-ala-D-glu-meso-2,6-diaminopimeloyl-D-ala-D-ala + 0.144104 UTP + 0.423162 L-Valine + 0.000341 Zinc → 53.95 ADP + 53.95 H+ + 53.9457 Phosphate + 0.773903 Diphosphate  (cytosol)

6. Alcohol dehydrogenase  forward rxn  ethanol   acetaldehyde (ALCDpp)
   Ethanol + Pyrroloquinoline-quinone → Acetaldehyde + Reduced pyrroloquinoline-quinone  (periplasm)

7. Anthranilate synthase (NH3) (ANSN)
   Chorismate + Ammonia → Anthranilate + H2O + Pyruvate  (cytosol)
   Genes: k141_8_86 and k141_8_87

8. Pyruvate acetaldehydetransferase (decarboxylating) (ACLSa_1)
   2 H+ + Pyruvate + Thiamine diphosphate → 2-(alpha-Hydroxyethyl)thiamine diphosphate + CO2  (cytosol)
   Genes: k141_16_143 and k141_34_13

9. 2-aceto-2-hydroxybutanoate synthase (ACHBS2)
   2-(alpha-Hydroxyethyl)thiamine diphosphate + 2-Oxobutanoate → (S)-2-Aceto-2-hydroxybutanoate + H+ + Thiamine diphosphate  (cytosol)
   Genes: k141_16_143 and k141_34_13

10. PDC
   2-(alpha-Hydroxyethyl)thiamine diphosphate ⇌ Acetaldehyde + Thiamine diphosphate  (cytosol)

11. Acetolactate synthase (ACLSb_1)
   2-(alpha-Hydroxyethyl)thiamine diphosphate + Pyruvate → (S)-2-Acetolactate + H+ + Thiamine diphosphate  (cytosol)
   Genes: k141_16_143 and k141_34_13

12. L-alanine dehydrogenase (ALAD_L2)
   2 H+ + Nicotinamide adenine dinucleotide - reduced + Ammonia + Pyruvate → L-Alanine + H2O + Nicotinamide adenine dinucleotide  (cytosol)
   Genes: k141_58_20

13. L-aspartate oxidase (deaminating; oxaloacetate) (ASPO5_2)
   L-Aspartate + H2O + O2 → Hydrogen peroxide + H+ + Ammonia + Oxaloacetate  (cytosol)
   Genes: k141_66_200

14. Catalase  periplasm (CATpp)
   2 Hydrogen peroxide → 2 H2O + O2  (periplasm)
   Genes: k141_16_56

15. CTP synthase (NH3) (CTPS1_2)
   ATP + Ammonia + UTP → ADP + CTP + H+ + Phosphate  (cytosol)
   Genes: k141_8_185

16. FGFT
   N2-Formyl-N1-(5-phospho-D-ribosyl)glycinamide + 2 H+ + 5,6,7,8-Tetrahydrofolate → N1-(5-Phospho-D-ribosyl)glycinamide + H2O + 5,10-Methenyltetrahydrofolate  (cytosol)
   Genes: k141_31_12 or k141_8_319

17. Flavodoxin reductase (NADPH) (FLDR), EC 1.19.1.1
   Flavodoxin (oxidized) - obsolete + H+ + Nicotinamide adenine dinucleotide phosphate - reduced → Flavodoxin (reduced) - obsolete + Nicotinamide adenine dinucleotide phosphate  (cytosol)
   Genes: k141_21_33 or k141_8_71

18. Aldose 1 epimerase (GALM)
   D-Galactose ⇌ Alpha D galactose  (cytosol)
   Genes: k141_17_26

19. Galactokinase (GALK2)
   Alpha D galactose + ATP → ADP + Alpha-D-Galactose 1-phosphate + H+  (cytosol)
   Genes: k141_17_24

20. Glutamine synthetase (GLNS_1)
   ATP + L-Glutamate + Ammonia → ADP + L-Glutamine + Phosphate  (cytosol)
   Genes: k141_61_160 or k141_8_99

21. Glutamyl tRNA synthetase (GLUTRS_2)
   ATP + L-Glutamate + TRNA (Glu) → AMP + L-Glutamyl-tRNA(Glu) + Diphosphate  (cytosol)
   Genes: k141_7_10

22. Histidinol dehydrogenase (HISTDa_1)
   L-Histidinol + Nicotinamide adenine dinucleotide → 2 H+ + L-Histidinal + Nicotinamide adenine dinucleotide - reduced  (cytosol)
   Genes: k141_3_29

23. Histidinal dehydrogenase (HISTDb_1)
   H2O + L-Histidinal + Nicotinamide adenine dinucleotide → H+ + L-Histidine + Nicotinamide adenine dinucleotide - reduced  (cytosol)
   Genes: k141_3_29

24. Hydroxymethylbilane synthase (HMBS_1)
   H2O + 4 Porphobilinogen → 4 H+ + Hydroxymethylbilane + 4 Ammonia  (cytosol)

25. 2C-methyl-D-erythritol 2,4 cyclodiphosphate dehydratase (FRDX) (MECDPDH3_syn)
   2-C-methyl-D-erythritol 2,4-cyclodiphosphate + 2 Reduced ferredoxin + H+ → 2 Oxidized ferredoxin + 1-hydroxy-2-methyl-2-(E)-butenyl 4-diphosphate + H2O  (cytosol)
   Genes: k141_66_78

26. NADH peroxidase (NADHPO), EC 1.11.1.1
   Hydrogen peroxide + H+ + Nicotinamide adenine dinucleotide - reduced → 2 H2O + Nicotinamide adenine dinucleotide  (cytosol)
   Genes: k141_66_52 or (k141_58_290 and k141_58_291)

27. NADH oxidase (NOX), EC 1.6.3.1, 1.6.3.3
   H+ + Nicotinamide adenine dinucleotide - reduced + O2 → Hydrogen peroxide + Nicotinamide adenine dinucleotide  (cytosol)
   Genes: k141_66_52 or k141_72_22

28. Naphthoate synthase a (NPHSa)
   H+ + O-Succinylbenzoyl-CoA → 1,4-Dihydroxy-2-naphthoyl-CoA + H2O  (cytosol)
   Genes: k141_26_39

29. Naphthoate synthase b (NPHSb)
   1,4-Dihydroxy-2-naphthoyl-CoA + H2O → Coenzyme A + 1,4-Dihydroxy-2-naphthoate + H+  (cytosol)

30. Pyrodoxine-5-phosphate synthase a (PDX5PSa)
   Nicotinamide adenine dinucleotide + O-Phospho-4-hydroxy-L-threonine → 2-Amino-3-oxo-4-phosphonooxybutyrate + H+ + Nicotinamide adenine dinucleotide - reduced  (cytosol)
   Genes: k141_41_69

31. Pyrodoxine-5-phosphate synthase b (PDX5PSb)
   2-Amino-3-oxo-4-phosphonooxybutyrate + H+ → 3-Amino-2-oxopropyl phosphate + CO2  (cytosol)

32. Pyrodoxine-5-phosphate synthase c (PDX5PSc)
   3-Amino-2-oxopropyl phosphate + 1-deoxy-D-xylulose 5-phosphate ⇌ 2 H2O + H+ + Pyridoxine 5'-phosphate + Phosphate  (cytosol)
   Genes: k141_72_246

33. Prenyl transferase (PREN)
   Farnesyl diphosphate + 4 Isopentenyl diphosphate → All-trans-Heptaprenyl diphosphate + 4 Diphosphate  (cytosol)
   Genes: k141_66_289

34. Tryptophan synthase (TRPS3_1)
   C'-(3-Indolyl)-glycerol 3-phosphate → Glyceraldehyde 3-phosphate + Indole  (cytosol)
   Genes: k141_8_82 and k141_8_88

35. Tryptophan synthase (TRPS2_1)
   Indole + L-Serine ⇌ H2O + L-Tryptophan  (cytosol)
   Genes: k141_8_82 and k141_8_88

36. Aromatic amino acid aminotransferase phenylalanine (araphe3)
   Indolepyruvate + L-Phenylalanine ⇌ Phenylpyruvate + L-Tryptophan  (cytosol)
   Genes: k141_44_6

37. Aromatic amino acid aminotransferase phenylalanine (araphe1)
   4-Methyl-2-oxopentanoate + L-Phenylalanine ⇌ L-Leucine + Phenylpyruvate  (cytosol)
   Genes: k141_44_6

38. Aromatic amino acid aminotransferase tryptophan (aratry1)
   4-Methyl-2-oxopentanoate + L-Tryptophan ⇌ Indolepyruvate + L-Leucine  (cytosol)
   Genes: k141_44_6

39. Aromatic amino acid aminotransferase tryptophan (aratry2)
   (S)-3-Methyl-2-oxopentanoate + L-Tryptophan ⇌ L-Isoleucine + Indolepyruvate  (cytosol)
   Genes: k141_44_6

40. Aromatic amino acid aminotransferase phenylalanine (araphe2)
   (S)-3-Methyl-2-oxopentanoate + L-Phenylalanine ⇌ L-Isoleucine + Phenylpyruvate  (cytosol)
   Genes: k141_44_6

41. Aromatic amino acid aminotransferase tyrosine (aratyr2)
   (S)-3-Methyl-2-oxopentanoate + L-Tyrosine ⇌ 3-(4-Hydroxyphenyl)pyruvate + L-Isoleucine  (cytosol)
   Genes: k141_44_6

42. Aromatic amino acid aminotransferase tyrosine (aratyr1)
   4-Methyl-2-oxopentanoate + L-Tyrosine ⇌ 3-(4-Hydroxyphenyl)pyruvate + L-Leucine  (cytosol)
   Genes: k141_44_6

43. Aromatic amino acid aminotransferase tyrosine (aratyr3)
   Phenylpyruvate + L-Tyrosine ⇌ 3-(4-Hydroxyphenyl)pyruvate + L-Phenylalanine  (cytosol)
   Genes: k141_44_6

44. Aromatic amino acid aminotransferase tyrosine (aratyr4)
   Indolepyruvate + L-Tyrosine ⇌ 3-(4-Hydroxyphenyl)pyruvate + L-Tryptophan  (cytosol)
   Genes: k141_44_6

45. Glycine oxidoreductase (NADH) (GOR1)
   Glyoxylate + 2 H+ + Nicotinamide adenine dinucleotide - reduced + Ammonia → Glycine + H2O + Nicotinamide adenine dinucleotide  (cytosol)
   Genes: k141_58_20

46. Glycine oxidase (GOX)
   Glycine + H2O + O2 → Glyoxylate + Hydrogen peroxide + H+ + Ammonia  (cytosol)
   Genes: k141_8_262

Genes: k141_31_238, k141_16_143, k141_34_13, k141_3_47, k141_65_120, k141_8_261, k141_58_20, k141_8_86, k141_8_87, k141_66_200, k141_16_56, k141_8_185, k141_31_12, k141_8_319, k141_21_33, k141_8_71, k141_17_24, k141_17_26, k141_61_160, k141_8_99, k141_7_10, k141_8_262, k141_3_29, k141_66_78, k141_66_52, k141_58_290, k141_58_291, k141_72_22, k141_26_39, k141_41_69, k141_72_246, k141_66_289, k141_8_82, k141_8_88, k141_44_6